# Biosynthesis of amino acids - Methylorubrum extorquens CM4
KEGG pathway mch01230
Organism: Methylorubrum extorquens CM4 (Prokaryotes > Bacteria > Alphaproteobacteria > Methylorubrum)
The steps and any description are KEGG's general ones. This genome's genes are matched to them by orthology.
Class: Pathway map

Valine/isoleucine biosynthesis, pyruvate => valine / 2-oxobutanoate => isoleucine (module M00019, complete in this genome):
1. Pyruvate => (S)-2-Acetolactate. (S)-2-Acetolactate + CO2 <=> 2 Pyruvate (R00226, EC 2.2.1.6). Catalysed by acetolactate synthase I/II/III large subunit: Mchl_5061, Mchl_5349; acetolactate synthase I/III small subunit: Mchl_5351.
2. (S)-2-Acetolactate <=> 3-Hydroxy-3-methyl-2-oxobutanoic acid (R05071, EC 1.1.1.86). Catalysed by ketol-acid reductoisomerase: Mchl_0329.
3. 3-Hydroxy-3-methyl-2-oxobutanoic acid => (R)-2,3-Dihydroxy-3-methylbutanoate. (R)-2,3-Dihydroxy-3-methylbutanoate + NADP+ <=> 3-Hydroxy-3-methyl-2-oxobutanoic acid + NADPH + H+ (R04440, EC 1.1.1.86). Catalysed by ketol-acid reductoisomerase: Mchl_0329.
Alternative to steps 2-3: (S)-2-Acetolactate => (R)-2,3-Dihydroxy-3-methylbutanoate. (R)-2,3-Dihydroxy-3-methylbutanoate + NADP+ <=> (S)-2-Acetolactate + NADPH + H+ (R04439, EC 1.1.1.86). Catalysed by ketol-acid reductoisomerase: Mchl_0329.
4. (R)-2,3-Dihydroxy-3-methylbutanoate => 3-Methyl-2-oxobutanoic acid. (R)-2,3-Dihydroxy-3-methylbutanoate <=> 3-Methyl-2-oxobutanoic acid + H2O (R04441, EC 4.2.1.9). Catalysed by dihydroxy-acid dehydratase: Mchl_2230, Mchl_2902.
5. 3-Methyl-2-oxobutanoic acid <=> L-Valine. L-Valine + 2-Oxoglutarate <=> 3-Methyl-2-oxobutanoic acid + L-Glutamate (R01214, EC 2.6.1.42). Catalysed by branched-chain amino acid aminotransferase: Mchl_2810, Mchl_4274, Mchl_5063.
6. New starting compound: 2-Oxobutanoate => (S)-2-Aceto-2-hydroxybutanoate. Pyruvate + 2-Oxobutanoate <=> (S)-2-Aceto-2-hydroxybutanoate + CO2 (R08648, EC 2.2.1.6). Catalysed by acetolactate synthase I/II/III large subunit: Mchl_5061, Mchl_5349; acetolactate synthase I/III small subunit: Mchl_5351.
7. (S)-2-Aceto-2-hydroxybutanoate <=> (R)-3-Hydroxy-3-methyl-2-oxopentanoate (R05069, EC 1.1.1.86). Catalysed by ketol-acid reductoisomerase: Mchl_0329.
8. (R)-3-Hydroxy-3-methyl-2-oxopentanoate => (R)-2,3-Dihydroxy-3-methylpentanoate. (R)-2,3-Dihydroxy-3-methylpentanoate + NADP+ <=> (R)-3-Hydroxy-3-methyl-2-oxopentanoate + NADPH + H+ (R05068, EC 1.1.1.86). Catalysed by ketol-acid reductoisomerase: Mchl_0329.
9. (R)-2,3-Dihydroxy-3-methylpentanoate => (S)-3-Methyl-2-oxopentanoic acid. (R)-2,3-Dihydroxy-3-methylpentanoate <=> (S)-3-Methyl-2-oxopentanoic acid + H2O (R05070, EC 4.2.1.9). Catalysed by dihydroxy-acid dehydratase: Mchl_2230, Mchl_2902.
10. (S)-3-Methyl-2-oxopentanoic acid <=> L-Isoleucine. L-Isoleucine + 2-Oxoglutarate <=> (S)-3-Methyl-2-oxopentanoic acid + L-Glutamate (R02199, EC 2.6.1.42). Catalysed by branched-chain amino acid aminotransferase: Mchl_2810, Mchl_4274, Mchl_5063.

Lysine biosynthesis, succinyl-DAP pathway, aspartate => lysine (module M00016, complete in this genome):
1. L-Aspartate => 4-Phospho-L-aspartate. ATP + L-Aspartate <=> ADP + 4-Phospho-L-aspartate (R00480, EC 2.7.2.4). Catalysed by aspartate kinase: Mchl_0921.
2. 4-Phospho-L-aspartate => L-Aspartate 4-semialdehyde. L-Aspartate 4-semialdehyde + Orthophosphate + NADP+ <=> 4-Phospho-L-aspartate + NADPH + H+ (R02291, EC 1.2.1.11). Catalysed by aspartate-semialdehyde dehydrogenase: Mchl_2929.
3. L-Aspartate 4-semialdehyde => (2S,4S)-4-Hydroxy-2,3,4,5-tetrahydrodipicolinate. L-Aspartate 4-semialdehyde + Pyruvate <=> (2S,4S)-4-Hydroxy-2,3,4,5-tetrahydrodipicolinate + H2O (R10147, EC 4.3.3.7). Catalysed by 4-hydroxy-tetrahydrodipicolinate synthase: Mchl_0707, Mchl_3515.
4. (2S,4S)-4-Hydroxy-2,3,4,5-tetrahydrodipicolinate => 2,3,4,5-Tetrahydrodipicolinate. 2,3,4,5-Tetrahydrodipicolinate + NAD+ + H2O <=> (2S,4S)-4-Hydroxy-2,3,4,5-tetrahydrodipicolinate + NADH + H+ (R04198, EC 1.17.1.8). Catalysed by 4-hydroxy-tetrahydrodipicolinate reductase: Mchl_2730. Alternatively: 2,3,4,5-Tetrahydrodipicolinate + NADP+ + H2O <=> (2S,4S)-4-Hydroxy-2,3,4,5-tetrahydrodipicolinate + NADPH + H+ (R04199, EC 1.17.1.8). Catalysed by 4-hydroxy-tetrahydrodipicolinate reductase: Mchl_2730.
5. 2,3,4,5-Tetrahydrodipicolinate => N-Succinyl-2-L-amino-6-oxoheptanedioate. Succinyl-CoA + 2,3,4,5-Tetrahydrodipicolinate + H2O <=> CoA + N-Succinyl-2-L-amino-6-oxoheptanedioate (R04365, EC 2.3.1.117). Catalysed by 2,3,4,5-tetrahydropyridine-2,6-dicarboxylate N-succinyltransferase: Mchl_1853.
6. N-Succinyl-2-L-amino-6-oxoheptanedioate => N-Succinyl-LL-2,6-diaminoheptanedioate. N-Succinyl-LL-2,6-diaminoheptanedioate + 2-Oxoglutarate <=> N-Succinyl-2-L-amino-6-oxoheptanedioate + L-Glutamate (R04475, EC 2.6.1.17). Catalysed by acetylornithine/N-succinyldiaminopimelate aminotransferase: Mchl_4442; N-succinyldiaminopimelate aminotransferase: Mchl_2740.
7. N-Succinyl-LL-2,6-diaminoheptanedioate => LL-2,6-Diaminoheptanedioate. N-Succinyl-LL-2,6-diaminoheptanedioate + H2O <=> Succinate + LL-2,6-Diaminoheptanedioate (R02734, EC 3.5.1.18). Catalysed by succinyl-diaminopimelate desuccinylase: Mchl_1915.
8. LL-2,6-Diaminoheptanedioate <=> meso-2,6-Diaminoheptanedioate (R02735, EC 5.1.1.7). Catalysed by diaminopimelate epimerase: Mchl_2947.
9. meso-2,6-Diaminoheptanedioate => L-Lysine. meso-2,6-Diaminoheptanedioate <=> L-Lysine + CO2 (R00451, EC 4.1.1.20). Catalysed by diaminopimelate decarboxylase: Mchl_2123, Mchl_3734.

Methionine biosynthesis, aspartate => homoserine => methionine (module M00017, complete in this genome):
1. L-Aspartate => 4-Phospho-L-aspartate. Reaction R00480 (Mchl_0921), as in step 1 of module M00016.
2. 4-Phospho-L-aspartate => L-Aspartate 4-semialdehyde. Reaction R02291 (Mchl_2929), as in step 2 of module M00016.
3. L-Aspartate 4-semialdehyde => L-Homoserine. L-Homoserine + NAD+ <=> L-Aspartate 4-semialdehyde + NADH + H+ (R01773, EC 1.1.1.3). Catalysed by homoserine dehydrogenase: Mchl_2243. Alternatively: L-Homoserine + NADP+ <=> L-Aspartate 4-semialdehyde + NADPH + H+ (R01775, EC 1.1.1.3). Catalysed by homoserine dehydrogenase: Mchl_2243.
4. L-Homoserine => O-Succinyl-L-homoserine. Succinyl-CoA + L-Homoserine <=> CoA + O-Succinyl-L-homoserine (R01777, EC 2.3.1.46). Catalysed by homoserine O-acetyltransferase/O-succinyltransferase: Mchl_2096, Mchl_3685, Mchl_4434; homoserine O-succinyltransferase/O-acetyltransferase: Mchl_5066.
5. O-Succinyl-L-homoserine => L-Cystathionine. O-Succinyl-L-homoserine + L-Cysteine <=> L-Cystathionine + Succinate (R03260, EC 2.5.1.48). Catalysed by cystathionine gamma-synthase: Mchl_3084.
6. From the product of step 3: L-Homoserine => O-Phospho-L-homoserine. ATP + L-Homoserine <=> ADP + O-Phospho-L-homoserine (R01771, EC 2.7.1.39). Catalysed by homoserine kinase type II: Mchl_2817.
7. O-Phospho-L-homoserine => L-Cystathionine. Reaction R13363. No gene is listed for this step.
8. L-Cystathionine => L-Homocysteine. L-Cystathionine + H2O <=> L-Homocysteine + Ammonia + Pyruvate (R01286, EC 4.4.1.13). Catalysed by cysteine-S-conjugate beta-lyase: Mchl_4622.
9. L-Homocysteine => L-Methionine. 5-Methyltetrahydrofolate + L-Homocysteine <=> Tetrahydrofolate + L-Methionine (R00946, EC 2.1.1.13). Catalysed by 5-methyltetrahydrofolate--homocysteine methyltransferase: Mchl_1882.

Histidine biosynthesis, PRPP => histidine (module M00026, complete in this genome):
1. 5-Phospho-alpha-D-ribose 1-diphosphate => 1-(5-Phospho-D-ribosyl)-ATP. 1-(5-Phospho-D-ribosyl)-ATP + Diphosphate <=> ATP + 5-Phospho-alpha-D-ribose 1-diphosphate (R01071, EC 2.4.2.17). Catalysed by ATP phosphoribosyltransferase: Mchl_1776; ATP phosphoribosyltransferase regulatory subunit: Mchl_1777.
2. 1-(5-Phospho-D-ribosyl)-ATP => Phosphoribosyl-AMP. 1-(5-Phospho-D-ribosyl)-ATP + H2O <=> Phosphoribosyl-AMP + Diphosphate (R04035, EC 3.6.1.31). Catalysed by phosphoribosyl-ATP pyrophosphohydrolase: Mchl_2776.
3. Phosphoribosyl-AMP => 5-(5-Phospho-D-ribosylaminoformimino)-1-(5-phosphoribosyl)-imidazole-4-carboxamide. Phosphoribosyl-AMP + H2O <=> 5-(5-Phospho-D-ribosylaminoformimino)-1-(5-phosphoribosyl)-imidazole-4-carboxamide (R04037, EC 3.5.4.19). Catalysed by phosphoribosyl-AMP cyclohydrolase: Mchl_2539.
4. 5-(5-Phospho-D-ribosylaminoformimino)-1-(5-phosphoribosyl)-imidazole-4-carboxamide <=> N-(5'-Phospho-D-1'-ribulosylformimino)-5-amino-1-(5''-phospho-D-ribosyl)-4-imidazolecarboxamide (R04640, EC 5.3.1.16). Catalysed by phosphoribosylformimino-5-aminoimidazole carboxamide ribotide isomerase: Mchl_2170, Mchl_2774.
5. N-(5'-Phospho-D-1'-ribulosylformimino)-5-amino-1-(5''-phospho-D-ribosyl)-4-imidazolecarboxamide => D-erythro-1-(Imidazol-4-yl)glycerol 3-phosphate. N-(5'-Phospho-D-1'-ribulosylformimino)-5-amino-1-(5''-phospho-D-ribosyl)-4-imidazolecarboxamide + L-Glutamine <=> D-erythro-1-(Imidazol-4-yl)glycerol 3-phosphate + 1-(5'-Phosphoribosyl)-5-amino-4-imidazolecarboxamide + L-Glutamate (R04558, EC 4.3.2.10). Catalysed by imidazole glycerol-phosphate synthase subunit HisF: Mchl_2775; imidazole glycerol-phosphate synthase subunit HisH: Mchl_2773.
6. D-erythro-1-(Imidazol-4-yl)glycerol 3-phosphate => 3-(Imidazol-4-yl)-2-oxopropyl phosphate. D-erythro-1-(Imidazol-4-yl)glycerol 3-phosphate <=> 3-(Imidazol-4-yl)-2-oxopropyl phosphate + H2O (R03457, EC 4.2.1.19). Catalysed by imidazoleglycerol-phosphate dehydratase: Mchl_2771.
7. 3-(Imidazol-4-yl)-2-oxopropyl phosphate => L-Histidinol phosphate. L-Histidinol phosphate + 2-Oxoglutarate <=> 3-(Imidazol-4-yl)-2-oxopropyl phosphate + L-Glutamate (R03243, EC 2.6.1.9). Catalysed by histidinol-phosphate aminotransferase: Mchl_1874.
8. L-Histidinol phosphate => L-Histidinol. L-Histidinol phosphate + H2O <=> L-Histidinol + Orthophosphate (R03013, EC 3.1.3.15). Catalysed by histidinol-phosphatase: Mchl_4044, Mchl_5019.
9. L-Histidinol => L-Histidinal. L-Histidinol + NAD+ <=> L-Histidinal + NADH + H+ (R03012, EC 1.1.1.23). Catalysed by histidinol dehydrogenase: Mchl_2261.
10. L-Histidinal => L-Histidine. L-Histidinal + H2O + NAD+ <=> L-Histidine + NADH + H+ (R01163, EC 1.1.1.23). Catalysed by histidinol dehydrogenase: Mchl_2261.

Shikimate pathway, phosphoenolpyruvate + erythrose-4P => chorismate (module M00022, complete in this genome):
1. Phosphoenolpyruvate + D-Erythrose 4-phosphate => 2-Dehydro-3-deoxy-D-arabino-heptonate 7-phosphate. Phosphoenolpyruvate + D-Erythrose 4-phosphate + H2O <=> 2-Dehydro-3-deoxy-D-arabino-heptonate 7-phosphate + Orthophosphate (R01826, EC 2.5.1.54). Catalysed by 3-deoxy-7-phosphoheptulonate synthase: Mchl_2273.
2. 2-Dehydro-3-deoxy-D-arabino-heptonate 7-phosphate => 3-Dehydroquinate. 2-Dehydro-3-deoxy-D-arabino-heptonate 7-phosphate <=> 3-Dehydroquinate + Orthophosphate (R03083, EC 4.2.3.4). Catalysed by shikimate kinase / 3-dehydroquinate synthase: Mchl_1923.
3. 3-Dehydroquinate => 3-Dehydroshikimate. 3-Dehydroquinate <=> 3-Dehydroshikimate + H2O (R03084, EC 4.2.1.10). Catalysed by 3-dehydroquinate dehydratase II: Mchl_1223.
4. 3-Dehydroshikimate => Shikimate. Shikimate + NADP+ <=> 3-Dehydroshikimate + NADPH + H+ (R02413, EC 1.1.1.25). Catalysed by shikimate dehydrogenase: Mchl_1767.
5. Shikimate => Shikimate 3-phosphate. ATP + Shikimate <=> ADP + Shikimate 3-phosphate (R02412, EC 2.7.1.71). Catalysed by shikimate kinase / 3-dehydroquinate synthase: Mchl_1923.
6. Shikimate 3-phosphate => 5-O-(1-Carboxyvinyl)-3-phosphoshikimate. Phosphoenolpyruvate + Shikimate 3-phosphate <=> Orthophosphate + 5-O-(1-Carboxyvinyl)-3-phosphoshikimate (R03460, EC 2.5.1.19). Catalysed by 3-phosphoshikimate 1-carboxyvinyltransferase: Mchl_2405.
7. 5-O-(1-Carboxyvinyl)-3-phosphoshikimate => Chorismate. 5-O-(1-Carboxyvinyl)-3-phosphoshikimate <=> Chorismate + Orthophosphate (R01714, EC 4.2.3.5). Catalysed by chorismate synthase: Mchl_3216.

Tryptophan biosynthesis, chorismate => tryptophan (module M00023, complete in this genome):
1. Chorismate => Anthranilate. Chorismate + Ammonia <=> Anthranilate + Pyruvate + H2O (R00985, EC 4.1.3.27). Catalysed by anthranilate synthase component I: Mchl_5131; anthranilate synthase component II: Mchl_5133. Alternatively: Chorismate + L-Glutamine <=> Anthranilate + Pyruvate + L-Glutamate (R00986, EC 4.1.3.27). Catalysed by anthranilate synthase component I: Mchl_5131; anthranilate synthase component II: Mchl_5133.
2. Anthranilate => N-(5-Phospho-D-ribosyl)anthranilate. N-(5-Phospho-D-ribosyl)anthranilate + Diphosphate <=> Anthranilate + 5-Phospho-alpha-D-ribose 1-diphosphate (R01073, EC 2.4.2.18). Catalysed by anthranilate phosphoribosyltransferase: Mchl_5134.
3. N-(5-Phospho-D-ribosyl)anthranilate <=> 1-(2-Carboxyphenylamino)-1-deoxy-D-ribulose 5-phosphate (R03509, EC 5.3.1.24). Catalysed by phosphoribosylanthranilate isomerase: Mchl_0119.
4. 1-(2-Carboxyphenylamino)-1-deoxy-D-ribulose 5-phosphate => Indoleglycerol phosphate. 1-(2-Carboxyphenylamino)-1-deoxy-D-ribulose 5-phosphate <=> Indoleglycerol phosphate + CO2 + H2O (R03508, EC 4.1.1.48). Catalysed by indole-3-glycerol phosphate synthase: Mchl_5135.
5. Indoleglycerol phosphate => L-Tryptophan. L-Serine + Indoleglycerol phosphate <=> L-Tryptophan + D-Glyceraldehyde 3-phosphate + H2O (R02722, EC 4.2.1.20). Catalysed by tryptophan synthase alpha chain: Mchl_4910; tryptophan synthase beta chain: Mchl_0118.

Ornithine biosynthesis, glutamate => ornithine (module M00028, complete in this genome):
1. L-Glutamate => N-Acetyl-L-glutamate. Acetyl-CoA + L-Glutamate <=> CoA + N-Acetyl-L-glutamate (R00259, EC 2.3.1.1). Catalysed by glutamate N-acetyltransferase / amino-acid N-acetyltransferase: Mchl_0358.
2. N-Acetyl-L-glutamate => N-Acetyl-L-glutamate 5-phosphate. ATP + N-Acetyl-L-glutamate <=> ADP + N-Acetyl-L-glutamate 5-phosphate (R02649, EC 2.7.2.8). Catalysed by acetylglutamate kinase: Mchl_2621.
3. N-Acetyl-L-glutamate 5-phosphate => N-Acetyl-L-glutamate 5-semialdehyde. N-Acetyl-L-glutamate 5-semialdehyde + Orthophosphate + NADP+ <=> N-Acetyl-L-glutamate 5-phosphate + NADPH + H+ (R03443, EC 1.2.1.38). Catalysed by N-acetyl-gamma-glutamyl-phosphate reductase: Mchl_4939.
4. N-Acetyl-L-glutamate 5-semialdehyde => N-Acetylornithine. N-Acetylornithine + 2-Oxoglutarate <=> N-Acetyl-L-glutamate 5-semialdehyde + L-Glutamate (R02283, EC 2.6.1.11). Catalysed by acetylornithine/N-succinyldiaminopimelate aminotransferase: Mchl_4442.
5. N-Acetylornithine => L-Ornithine. N-Acetylornithine + H2O <=> Acetate + L-Ornithine (R00669, EC 3.5.1.16). Catalysed by acetylornithine deacetylase: Mchl_0401. Alternatively: N-Acetylornithine + L-Glutamate <=> L-Ornithine + N-Acetyl-L-glutamate (R02282, EC 2.3.1.35). Catalysed by glutamate N-acetyltransferase / amino-acid N-acetyltransferase: Mchl_0358.

Glycolysis, core module involving three-carbon compounds (module M00002, complete in this genome):
1. Glycerone phosphate <=> D-Glyceraldehyde 3-phosphate. D-Glyceraldehyde 3-phosphate <=> Glycerone phosphate (R01015, EC 5.3.1.1). Catalysed by triosephosphate isomerase (TIM): Mchl_5129.
2. D-Glyceraldehyde 3-phosphate <=> 3-Phospho-D-glyceroyl phosphate. D-Glyceraldehyde 3-phosphate + Orthophosphate + NAD+ <=> 3-Phospho-D-glyceroyl phosphate + NADH + H+ (R01061, EC 1.2.1.12). Catalysed by glyceraldehyde 3-phosphate dehydrogenase (phosphorylating): Mchl_2643.
3. 3-Phospho-D-glyceroyl phosphate <=> 3-Phospho-D-glycerate. ATP + 3-Phospho-D-glycerate <=> ADP + 3-Phospho-D-glyceroyl phosphate (R01512, EC 2.7.2.3). Catalysed by phosphoglycerate kinase: Mchl_2645.
4. 3-Phospho-D-glycerate <=> 2-Phospho-D-glycerate. 2-Phospho-D-glycerate <=> 3-Phospho-D-glycerate (R01518, EC 5.4.2.11). Catalysed by 2,3-bisphosphoglycerate-dependent phosphoglycerate mutase: Mchl_1520, Mchl_2729; 2,3-bisphosphoglycerate-dependent phosphoglycerate mutase: Mchl_5585.
5. 2-Phospho-D-glycerate <=> Phosphoenolpyruvate. 2-Phospho-D-glycerate <=> Phosphoenolpyruvate + H2O (R00658, EC 4.2.1.11). Catalysed by enolase 1/2/3: Mchl_3012.
6. Phosphoenolpyruvate => Pyruvate. ATP + Pyruvate <=> ADP + Phosphoenolpyruvate (R00200, EC 2.7.1.40). Catalysed by pyruvate kinase: Mchl_1043, Mchl_2971.

Pentose phosphate pathway, non-oxidative phase, fructose-6P => ribose-5P (module M00007, complete in this genome):
1. D-Fructose 6-phosphate + D-Glyceraldehyde 3-phosphate <=> D-Erythrose 4-phosphate + D-Xylulose 5-phosphate (R01067, EC 2.2.1.1). Catalysed by transketolase: Mchl_2366, Mchl_2367, Mchl_4964.
2. D-Erythrose 4-phosphate + D-Fructose 6-phosphate <=> Sedoheptulose 7-phosphate + D-Glyceraldehyde 3-phosphate. Sedoheptulose 7-phosphate + D-Glyceraldehyde 3-phosphate <=> D-Erythrose 4-phosphate + D-Fructose 6-phosphate (R08575, EC 2.2.1.2). Catalysed by transaldolase / glucose-6-phosphate isomerase: Mchl_4965.
3. Sedoheptulose 7-phosphate + D-Glyceraldehyde 3-phosphate <=> D-Ribose 5-phosphate + D-Xylulose 5-phosphate (R01641, EC 2.2.1.1). Catalysed by transketolase: Mchl_2366, Mchl_2367, Mchl_4964.
4. D-Xylulose 5-phosphate <=> D-Ribulose 5-phosphate. D-Ribulose 5-phosphate <=> D-Xylulose 5-phosphate (R01529, EC 5.1.3.1). Catalysed by ribulose-phosphate 3-epimerase: Mchl_0954.
5. D-Ribulose 5-phosphate <=> D-Ribose 5-phosphate. D-Ribose 5-phosphate <=> D-Ribulose 5-phosphate (R01056, EC 5.3.1.6). Catalysed by ribose 5-phosphate isomerase A: Mchl_2573.

Serine biosynthesis, glycerate-3P => serine (module M00020, complete in this genome):
1. 3-Phospho-D-glycerate <=> 3-Phosphonooxypyruvate. 3-Phospho-D-glycerate + NAD+ <=> 3-Phosphonooxypyruvate + NADH + H+ (R01513, EC 1.1.1.95). Catalysed by D-3-phosphoglycerate dehydrogenase / 2-oxoglutarate reductase: Mchl_0157, Mchl_0672.
2. 3-Phosphonooxypyruvate <=> O-Phospho-L-serine. O-Phospho-L-serine + 2-Oxoglutarate <=> 3-Phosphonooxypyruvate + L-Glutamate (R04173, EC 2.6.1.52). Catalysed by phosphoserine aminotransferase: Mchl_0670, Mchl_5460.
3. O-Phospho-L-serine => L-Serine. O-Phospho-L-serine + H2O <=> L-Serine + Orthophosphate (R00582, EC 3.1.3.3). Catalysed by phosphoserine phosphatase: Mchl_2882.

Citrate cycle, first carbon oxidation, oxaloacetate => 2-oxoglutarate (module M00010, complete in this genome):
1. Oxaloacetate + Acetyl-CoA => Citrate. Citrate + CoA <=> Acetyl-CoA + H2O + Oxaloacetate (R00351, EC 2.3.3.1). Catalysed by citrate synthase: Mchl_5145.
2. Citrate => Isocitrate. Citrate <=> cis-Aconitate + H2O (R01325, EC 4.2.1.3). Catalysed by aconitate hydratase: Mchl_2862. Then: Isocitrate <=> cis-Aconitate + H2O (R01900, EC 4.2.1.3). Catalysed by aconitate hydratase: Mchl_2862. Alternatively: Citrate <=> Isocitrate (R01324, EC 4.2.1.3). Catalysed by aconitate hydratase: Mchl_2862.
3. Isocitrate => 2-Oxoglutarate. Isocitrate + NADP+ <=> Oxalosuccinate + NADPH + H+ (R01899, EC 1.1.1.42). Catalysed by isocitrate dehydrogenase: Mchl_3463. Then: Oxalosuccinate <=> 2-Oxoglutarate + CO2 (R00268, EC 1.1.1.42). Catalysed by isocitrate dehydrogenase: Mchl_3463. Alternatively: Isocitrate + NADP+ <=> 2-Oxoglutarate + CO2 + NADPH + H+ (R00267, EC 1.1.1.42). Catalysed by isocitrate dehydrogenase: Mchl_3463.

Proline biosynthesis, glutamate => proline (module M00015, complete in this genome):
1. L-Glutamate => L-Glutamyl 5-phosphate. ATP + L-Glutamate <=> ADP + L-Glutamyl 5-phosphate (R00239, EC 2.7.2.11). Catalysed by glutamate 5-kinase: Mchl_3093.
2. L-Glutamyl 5-phosphate => L-Glutamate 5-semialdehyde. L-Glutamate 5-semialdehyde + Orthophosphate + NADP+ <=> L-Glutamyl 5-phosphate + NADPH + H+ (R03313, EC 1.2.1.41). Catalysed by glutamate-5-semialdehyde dehydrogenase: Mchl_3094.
3. L-Glutamate 5-semialdehyde => (S)-1-Pyrroline-5-carboxylate. L-Glutamate 5-semialdehyde <=> (S)-1-Pyrroline-5-carboxylate + H2O (R03314). Non-enzymatic.
4. (S)-1-Pyrroline-5-carboxylate => L-Proline. L-Proline + NADP+ <=> (S)-1-Pyrroline-5-carboxylate + NADPH + H+ (R01251, EC 1.5.1.2). Catalysed by pyrroline-5-carboxylate reductase: Mchl_4063.

Arginine biosynthesis, ornithine => arginine (module M00844, complete in this genome):
1. Carbamoyl phosphate + L-Ornithine => L-Citrulline. Carbamoyl phosphate + L-Ornithine <=> Orthophosphate + L-Citrulline (R01398, EC 2.1.3.3). Catalysed by ornithine carbamoyltransferase: Mchl_4443.
2. L-Citrulline + L-Aspartate => N-(L-Arginino)succinate. ATP + L-Citrulline + L-Aspartate <=> AMP + Diphosphate + N-(L-Arginino)succinate (R01954, EC 6.3.4.5). Catalysed by argininosuccinate synthase: Mchl_2568.
3. N-(L-Arginino)succinate => L-Arginine + Fumarate. N-(L-Arginino)succinate <=> Fumarate + L-Arginine (R01086, EC 4.3.2.1). Catalysed by argininosuccinate lyase: Mchl_3612.

Cysteine biosynthesis, serine => cysteine (module M00021, complete in this genome):
1. L-Serine => O-Acetyl-L-serine. L-Serine + Acetyl-CoA <=> O-Acetyl-L-serine + CoA (R00586, EC 2.3.1.30). Catalysed by serine O-acetyltransferase: Mchl_1336, Mchl_2387.
2. O-Acetyl-L-serine + Hydrogen sulfide => L-Cysteine. O-Acetyl-L-serine + Hydrogen sulfide <=> L-Cysteine + Acetate (R00897, EC 2.5.1.47). Catalysed by cysteine synthase: Mchl_0204, Mchl_0937, Mchl_1666.

Phenylalanine biosynthesis, chorismate => phenylpyruvate => phenylalanine (module M00024, partly present):
1. Chorismate <=> Prephenate (R01715, EC 5.4.99.5). Catalysed by chorismate mutase: Mchl_0663.
2. Prephenate => Phenylpyruvate. Prephenate <=> Phenylpyruvate + H2O + CO2 (R01373, EC 4.2.1.51). Catalysed by prephenate dehydratase: Mchl_0384.
3. Phenylpyruvate => L-Phenylalanine. L-Phenylalanine + 2-Oxoglutarate <=> Phenylpyruvate + L-Glutamate (R00694, EC 2.6.1.1, 2.6.1.9). Catalysed by aspartate aminotransferase: Mchl_2344; histidinol-phosphate aminotransferase: Mchl_1874.

Isoleucine biosynthesis, pyruvate => 2-oxobutanoate (module M00535, partly present):
1. Pyruvate => (R)-2-Methylmalate. Reaction R07399. No gene is listed for this step.
2. (R)-2-Methylmalate => 2-Methylmaleate. (R)-2-Methylmalate <=> 2-Methylmaleate + H2O (R03896, EC 4.2.1.35). Catalysed by 3-isopropylmalate/(R)-2-methylmalate dehydratase large subunit: Mchl_4757; 3-isopropylmalate/(R)-2-methylmalate dehydratase small subunit: Mchl_0340.
3. 2-Methylmaleate => D-erythro-3-Methylmalate. 2-Methylmaleate + H2O <=> D-erythro-3-Methylmalate (R03898, EC 4.2.1.35). Catalysed by 3-isopropylmalate/(R)-2-methylmalate dehydratase large subunit: Mchl_4757; 3-isopropylmalate/(R)-2-methylmalate dehydratase small subunit: Mchl_0340.
4. D-erythro-3-Methylmalate => 2-Oxobutanoate. 2-Oxobutanoate + CO2 + NADH + H+ <=> D-erythro-3-Methylmalate + NAD+ (R00994, EC 1.1.1.85). Catalysed by 3-isopropylmalate dehydrogenase: Mchl_2747.

Further reactions:
N-Acetyl-L-citrulline => L-Citrulline. N-Acetyl-L-citrulline + H2O <=> Acetate + L-Citrulline (R09107, EC 3.5.1.16). Catalysed by acetylornithine deacetylase: Mchl_0401.
L-Threonine => 2-Oxobutanoate. L-Threonine <=> 2-Oxobutanoate + Ammonia (R00996, EC 4.3.1.19). Catalysed by threonine dehydratase: Mchl_3256.
L-Methionine => S-Adenosyl-L-methionine. Orthophosphate + Diphosphate + S-Adenosyl-L-methionine <=> ATP + L-Methionine + H2O (R00177, EC 2.5.1.6). Catalysed by S-adenosylmethionine synthetase: Mchl_3629.
S-Adenosyl-L-homocysteine => S-Ribosyl-L-homocysteine. S-Adenosyl-L-homocysteine + H2O <=> S-Ribosyl-L-homocysteine + Adenine (R00194, EC 3.2.2.9). Catalysed by adenosylhomocysteine nucleosidase: Mchl_3769.
L-Arginine => L-Ornithine + Urea. L-Arginine + H2O <=> L-Ornithine + Urea (R00551, EC 3.5.3.1). Catalysed by arginase: Mchl_0203, Mchl_0479.
O-Phospho-L-homoserine => L-Threonine. O-Phospho-L-homoserine + H2O <=> L-Threonine + Orthophosphate (R01466, EC 4.2.3.1). Catalysed by threonine synthase: Mchl_3578.
D-Fructose 1,6-bisphosphate <=> D-Glyceraldehyde 3-phosphate. D-Fructose 1,6-bisphosphate <=> Glycerone phosphate + D-Glyceraldehyde 3-phosphate (R01068, EC 4.1.2.13). Catalysed by fructose-bisphosphate aldolase, class II: Mchl_2646.
Prephenate => 3-(4-Hydroxyphenyl)pyruvate. Prephenate + NAD+ <=> 3-(4-Hydroxyphenyl)pyruvate + CO2 + NADH + H+ (R01728, EC 1.3.1.12). Catalysed by cyclohexadieny/prephenate dehydrogenase: Mchl_1873.
3-(4-Hydroxyphenyl)pyruvate => L-Tyrosine. L-Tyrosine + 2-Oxoglutarate <=> 3-(4-Hydroxyphenyl)pyruvate + L-Glutamate (R00734, EC 2.6.1.1, 2.6.1.9). Catalysed by aspartate aminotransferase: Mchl_2344; histidinol-phosphate aminotransferase: Mchl_1874.
L-Arogenate => L-Tyrosine. L-Arogenate + NAD+ <=> L-Tyrosine + CO2 + NADH + H+ (R00732, EC 1.3.1.43). Catalysed by cyclohexadieny/prephenate dehydrogenase: Mchl_1873.
L-Arogenate => L-Phenylalanine. L-Arogenate <=> L-Phenylalanine + H2O + CO2 (R00691, EC 4.2.1.51). Catalysed by prephenate dehydratase: Mchl_0384.
D-Ribose 5-phosphate => 5-Phospho-alpha-D-ribose 1-diphosphate. ATP + D-Ribose 5-phosphate <=> AMP + 5-Phospho-alpha-D-ribose 1-diphosphate (R01049, EC 2.7.6.1). Catalysed by ribose-phosphate pyrophosphokinase: Mchl_4185.
3-Methyl-2-oxobutanoic acid => alpha-Isopropylmalate. alpha-Isopropylmalate + CoA <=> Acetyl-CoA + 3-Methyl-2-oxobutanoic acid + H2O (R01213, EC 2.3.3.13). Catalysed by 2-isopropylmalate synthase: Mchl_2901.
alpha-Isopropylmalate => (2R,3S)-3-Isopropylmalate. (2R,3S)-3-Isopropylmalate <=> alpha-Isopropylmalate (R10170, EC 4.2.1.33). Catalysed by 3-isopropylmalate/(R)-2-methylmalate dehydratase large subunit: Mchl_4757; 3-isopropylmalate/(R)-2-methylmalate dehydratase small subunit: Mchl_0340.
(2R,3S)-3-Isopropylmalate => 4-Methyl-2-oxopentanoate. (2R,3S)-3-Isopropylmalate + NAD+ <=> 4-Methyl-2-oxopentanoate + CO2 + NADH + H+ (R10052, EC 1.1.1.85). Catalysed by 3-isopropylmalate dehydrogenase: Mchl_2747.
L-Aspartate <=> Oxaloacetate. L-Aspartate + 2-Oxoglutarate <=> Oxaloacetate + L-Glutamate (R00355, EC 2.6.1.1). Catalysed by aspartate aminotransferase: Mchl_2344.
L-Aspartate => L-Asparagine. ATP + L-Aspartate + L-Glutamine + H2O <=> AMP + Diphosphate + L-Asparagine + L-Glutamate (R00578, EC 6.3.5.4). Catalysed by asparagine synthase (glutamine-hydrolysing): Mchl_5353.
L-Glutamate => L-Glutamine. ATP + L-Glutamate + Ammonia <=> ADP + Orthophosphate + L-Glutamine (R00253, EC 6.3.1.2). Catalysed by glutamine synthetase: Mchl_2653, Mchl_2654, Mchl_4021.
L-Glutamine => L-Glutamate. 2 L-Glutamate + NADP+ <=> L-Glutamine + 2-Oxoglutarate + NADPH + H+ (R00114, EC 1.4.1.13). Catalysed by glutamate synthase (NADPH) large chain: Mchl_3590; glutamate synthase (NADPH) small chain: Mchl_3591.
L-Threonine <=> Glycine. L-Threonine <=> Glycine + Acetaldehyde (R00751, EC 4.1.2.48). Catalysed by threonine aldolase: Mchl_3442, Mchl_5114.
Glycine <=> L-Serine. 5,10-Methylenetetrahydrofolate + Glycine + H2O <=> Tetrahydrofolate + L-Serine (R00945, EC 2.1.2.1). Catalysed by glycine hydroxymethyltransferase: Mchl_3495.
L-Serine => Pyruvate. L-Serine <=> Pyruvate + Ammonia (R00220, EC 4.3.1.17, 4.3.1.19). Catalysed by L-serine dehydratase: Mchl_4035; threonine dehydratase: Mchl_3256.
L-Ornithine => L-Proline. L-Ornithine <=> L-Proline + Ammonia (R00671, EC 4.3.1.12). Catalysed by ornithine cyclodeaminase: Mchl_3030.
(S)-1-Pyrroline-5-carboxylate => L-Proline. L-Proline + NAD+ <=> (S)-1-Pyrroline-5-carboxylate + NADH + H+ (R01248, EC 1.5.1.2). Catalysed by pyrroline-5-carboxylate reductase: Mchl_4063.
O-Phospho-L-serine => L-Cysteine. O-Phospho-L-serine + Hydrogen sulfide <=> L-Cysteine + Orthophosphate (R07274, EC 2.5.1.47). Catalysed by cysteine synthase: Mchl_0204, Mchl_0937, Mchl_1666.
L-Histidinol => L-Histidine. L-Histidinol + 2 NAD+ + H2O <=> L-Histidine + 2 NADH + 2 H+ (R01158, EC 1.1.1.23). Catalysed by histidinol dehydrogenase: Mchl_2261.
L-Leucine <=> 4-Methyl-2-oxopentanoate. L-Leucine + 2-Oxoglutarate <=> 4-Methyl-2-oxopentanoate + L-Glutamate (R01090, EC 2.6.1.42). Catalysed by branched-chain amino acid aminotransferase: Mchl_2810, Mchl_4274, Mchl_5063.

Modules complete in this genome:
Valine/isoleucine biosynthesis, pyruvate => valine / 2-oxobutanoate => isoleucine (M00019)
Serine biosynthesis, glycerate-3P => serine (M00020)
Cysteine biosynthesis, serine => cysteine (M00021)
Shikimate pathway, phosphoenolpyruvate + erythrose-4P => chorismate (M00022)
Tryptophan biosynthesis, chorismate => tryptophan (M00023)
Histidine biosynthesis, PRPP => histidine (M00026)
Ornithine biosynthesis, glutamate => ornithine (M00028)
Citrate cycle, first carbon oxidation, oxaloacetate => 2-oxoglutarate (M00010)
Glycolysis, core module involving three-carbon compounds (M00002)
PRPP biosynthesis, ribose-5P => PRPP (M00005)
Pentose phosphate pathway, non-oxidative phase, fructose-6P => ribose-5P (M00007)
Proline biosynthesis, glutamate => proline (M00015)
Lysine biosynthesis, succinyl-DAP pathway, aspartate => lysine (M00016)
Methionine biosynthesis, aspartate => homoserine => methionine (M00017)
Threonine biosynthesis, aspartate => homoserine => threonine (M00018)
Isoleucine biosynthesis, threonine => 2-oxobutanoate => isoleucine (M00570)
Leucine biosynthesis, 2-oxoisovalerate => 2-oxoisocaproate (M00432)
Arginine biosynthesis, ornithine => arginine (M00844)
